One subsystem of 1262799.0 (lanl/friendlyNets), a genome-scale metabolic model of Clostridium sp. CAG:354: 7 reactions and 5 genes.
The model file names no subsystems; reactions are grouped by the subsystem or pathway that their identifiers have in BiGG, VMH, KEGG or MetaCyc, so a group may be only a fragment of its pathway.

- N-Ribosylnicotinamide + Phosphate <=> Nicotinamide + H+ + Ribose 1-phosphate in the cytosol. N-Ribosylnicotinamide:orthophosphate ribosyltransferase (EC 2.4.2.1), encoded by CDE11156.1.
- Nicotinate D-ribonucleoside + Phosphate <=> H+ + Niacin + Ribose 1-phosphate in the cytosol. Nicotinate D-ribonucleoside:orthophosphate ribosyltransferase (EC 2.4.2.1), encoded by CDE11156.1.
- Niacin + H2O + ATP + PRPP => ADP + Phosphate + PPi + H+ + Nicotinate ribonucleotide in the cytosol. nicotinic acid mononucleotide pyrophosphorylase (EC 2.4.2.11, 6.3.4.21), encoded by CDE10446.1.
- Nicotinate ribonucleotide + ATP <=> Deamido-NAD + PPi in the cytosol. ATP:nicotinamide-nucleotide adenylyltransferase (EC 2.7.7.1, 2.7.7.18), encoded by CDE10440.1 or CDE10016.1.
- ATP + NH3 + Deamido-NAD => NAD + PPi + AMP + 2 H+ in the cytosol. deamido-NAD+:ammonia ligase (AMP-forming) (EC 6.3.1.5, 6.3.5.1), encoded by CDE10441.1.
- PPi + Nicotinate ribonucleotide <=> PRPP + Niacin in the cytosol. Nicotinate D-ribonucleotide:diphosphate phosphoribosyltransferase (EC 2.4.2.11), encoded by CDE10446.1.
- Nicotinamide ribonucleotide + ATP => NAD + PPi in the cytosol. ATP:nicotinamide-nucleotide adenylyltransferase (EC 2.7.7.1, 2.7.7.18), encoded by CDE10440.1 or CDE10016.1.

Genes: CDE10440.1, CDE10016.1, CDE11156.1, CDE10446.1, CDE10441.1

Subsystem: Nicotinate and nicotinamide metabolism